BPE_RA9 (Devlin-Moyer/macaw): factor 430 biosynthesis
Organism: an organism or community that the file does not name
3 reactions and 1 gene.

reaction | equation | compartment | EC | gene rule | PMID
uroporphyrin-III (C2)-methyltransferase;uroporphyrinogen-III (C2)-methyltransferase;uroporphyrinogen-III C-methyltransferase;S-adenosyl-L-methionine:uroporphyrinogen-III C-methyltransferase | S-adenosyl-L-methionine + uroporphyrinogen-III → S-adenosyl-L-homocysteine + precorrin-1 + H+ | system | - | BP1055 | -
S-adenosyl-L-methionine:precorrin-1 C-methyltransferase;uroporphyrinogen-III (C7)-methyltransferase;uroporphyrin-III (C7)-methyltransferase | precorrin-1 + S-adenosyl-L-methionine → S-adenosyl-L-homocysteine + precorrin-2 | system | - | BP1055 | -
precorrin-2 dehydrogenase | precorrin-2 + NAD+ → NADH + 2 H+ + sirohydrochlorin | system | 1.3.1.76 | BP1055 | -